328814.965 (emmamglass/ProbioticsAndWomensHealth): Glycolysis / Gluconeogenesis
Organism: Alistipes shahii
22 reactions and 41 genes.
The model file names no subsystems; reactions are grouped by the subsystem or pathway that their identifiers have in BiGG, VMH, KEGG or MetaCyc, so a group may be only a fragment of its pathway.
Identifiers like ash:AL1_06560 are KEGG genes, often of other species, which seem to stand in for this genome's matching genes.

1. 2-Phospho-D-glycerate 2,3-phosphomutase, EC 5.4.2.1, 5.4.2.11, 5.4.2.12
   3-Phosphoglycerate ⇌ 2-Phospho-D-glycerate  (cytosol)
   Genes: ash:AL1_06560 or ash:AL1_03860

2. 14-3-2-protein, EC 4.2.1.11
   2-Phospho-D-glycerate ⇌ H2O + Phosphoenolpyruvate  (cytosol)
   Genes: ash:AL1_23010

3. ATP:pyruvate 2-O-phosphotransferase, EC 2.7.1.40
   ADP + Phosphoenolpyruvate + H+ ⇌ ATP + Pyruvate  (cytosol)
   Genes: ash:AL1_14040

4. pyruvate synthase, EC 1.2.7.-, 1.2.7.1
   CoA + Pyruvate + 2 Oxidizedferredoxin ⇌ CO2 + Acetyl-CoA + H+ + 2 Reducedferredoxin  (cytosol)
   Genes: afd:Alfi_0047 or ash:AL1_06910 or ash:AL1_06900 or bana:BARAN1_1230 or ash:AL1_00900 or ash:AL1_13430 or ttz:FHG85_01890

5. pyruvate dehydrogenase E1 component alpha subunit, EC 1.2.4.1, 2.2.1.6, 4.1.1.1
   Pyruvate + TPP + H+ → CO2 + 2-Hydroxyethyl-ThPP  (cytosol)
   Genes: ash:AL1_08300 or ash:AL1_08310

6. ATP:oxaloacetate carboxy-lyase (transphosphorylating), EC 4.1.1.49
   ATP + Oxaloacetate ⇌ ADP + CO2 + Phosphoenolpyruvate  (cytosol)
   Genes: ash:AL1_10680

7. Aldehyde Dehydrogenase, Putative (Aldh), EC 1.2.1.3, 1.2.1.5
   Acetaldehyde + H2O + NAD ⇌ Acetate + NADH + 2 H+  (cytosol)
   Genes: ash:AL1_16690

8. Acetyl-Coa Synthetase, EC 6.2.1.1
   ATP + CoA + Acetate → PPi + AMP + Acetyl-CoA + H+  (cytosol)
   Genes: rch:RUM_09930 or ash:AL1_32270

9. 3-PGK, EC 2.7.2.3
   ATP + 3-Phosphoglycerate ⇌ 1,3-Bisphospho-D-glycerate + ADP  (cytosol)
   Genes: ash:AL1_15750 or dsd:GD606_04755

10. 3-phosphoglyceraldehyde dehydrogenase, EC 1.2.1.12, 1.2.1.59
   NAD + Phosphate + Glyceraldehyde3-phosphate ⇌ NADH + H+ + 1,3-Bisphospho-D-glycerate  (cytosol)
   Genes: ash:AL1_24060

11. Aldose 1-epimerase, EC 5.1.3.3
   D-Glucose ⇌ beta-D-Glucose  (cytosol)
   Genes: ash:AL1_11360 or aok:A3BBH6_11960 or ash:AL1_05240

12. Glucokinase, EC 2.7.1.1, 2.7.1.2
   beta-D-Glucose + ATP ⇌ beta-D-Glucose 6-phosphate + ADP + H+  (cytosol)
   Genes: ctx:Clo1313_1831 or ash:AL1_08270 or pasa:BAOM_3773 or ash:AL1_11040 or myl:C3E77_01360 or dai:Desaci_1033

13. Glucose-6-Phosphate Isomerase, EC 5.1.3.15, 5.3.1.9
   D-glucose-6-phosphate ⇌ beta-D-Glucose 6-phosphate  (cytosol)
   Genes: ash:AL1_21660

14. Glucose-6-Phosphate Isomerase, EC 5.3.1.9
   beta-D-Glucose 6-phosphate ⇌ D-fructose-6-phosphate  (cytosol)
   Genes: ash:AL1_21660

15. Alpha-D-Glucose-1-Phosphate Phosphohydrolase, EC 3.1.3.10
   H2O + Glucose-1-phosphate → Phosphate + ALPHA-D-GLUCOSE  (cytosol)
   Genes: ash:AL1_26670 or ash:AL1_03150

16. ATP:alpha-D-glucose 6-phosphotransferase, EC 2.7.1.1, 2.7.1.2
   ALPHA-D-GLUCOSE + ATP ⇌ 6-O-phosphonato-alpha-D-glucopyranose + ADP + H+  (cytosol)
   Genes: ctx:Clo1313_1831 or ash:AL1_08270 or pasa:BAOM_3773 or ash:AL1_11040 or myl:C3E77_01360 or dai:Desaci_1033

17. RXN-6182, EC 5.3.1.9
   6-O-phosphonato-alpha-D-glucopyranose ⇌ 6-O-phosphonato-beta-D-fructofuranose  (cytosol)
   Genes: ash:AL1_21660

18. 6-phosphofructokinase, EC 2.7.1.11
   ATP + 6-O-phosphonato-beta-D-fructofuranose ⇌ 1,6-di-O-phosphonato-beta-D-fructofuranose + ADP + H+  (cytosol)
   Genes: ash:AL1_31890 or ash:AL1_03080

19. 1,6-Diphosphofructose aldolase, EC 4.1.2.13
   1,6-di-O-phosphonato-beta-D-fructofuranose ⇌ Glycerone-phosphate + Glyceraldehyde3-phosphate  (cytosol)
   Genes: ash:AL1_06580 or ash:AL1_22030

20. Triosephosphate Isomerase, EC 5.3.1.1
   Glyceraldehyde3-phosphate ⇌ Glycerone-phosphate  (cytosol)
   Genes: ash:AL1_18110 or peo:AS203_08950

21. Phosphoglucomutase, EC 5.4.2.2, 5.4.2.5
   Glucose-1-phosphate ⇌ D-glucose-6-phosphate  (cytosol)
   Genes: ash:AL1_27830 or salx:SALLE_v1c03860

22. Enzyme N6-(Dihydrolipoyl)Lysine:Nad+ Oxidoreductase; Dihydrolipoyl Dehydrogenase, EC 1.8.1.4
   Dihydrolipoamide-E + NAD ⇌ Enzyme N6-(lipoyl)lysine + NADH + H+  (cytosol)
   Genes: ash:AL1_07060

Genes: ctx:Clo1313_1831, ash:AL1_08270, pasa:BAOM_3773, ash:AL1_11040, myl:C3E77_01360, dai:Desaci_1033, ash:AL1_06560, ash:AL1_03860, ash:AL1_16690, ash:AL1_15750, dsd:GD606_04755, afd:Alfi_0047, ash:AL1_06910, ash:AL1_06900, bana:BARAN1_1230, ash:AL1_00900, ash:AL1_13430, ttz:FHG85_01890, ash:AL1_11360, aok:A3BBH6_11960, ash:AL1_05240, ash:AL1_08300, ash:AL1_08310, ash:AL1_31890, ash:AL1_03080, ash:AL1_18110, peo:AS203_08950, ash:AL1_26670, ash:AL1_03150, ash:AL1_24060, rch:RUM_09930, ash:AL1_32270, ash:AL1_27830, salx:SALLE_v1c03860, ash:AL1_06580, ash:AL1_22030, ash:AL1_07060, ash:AL1_14040, ash:AL1_10680, ash:AL1_21660, ash:AL1_23010